Glycolysis / Gluconeogenesis in Latilactobacillus curvatus
Subsystem of Lactobacillus curvatus strain FBA2 (Tjmoutinho/Lactobacillus), a genome-scale metabolic model of Latilactobacillus curvatus. It holds 21 reactions and 28 genes.
The model file names no subsystems; reactions are grouped by the subsystem or pathway that their identifiers have in BiGG, VMH, KEGG or MetaCyc, so a group may be only a fragment of its pathway.

reaction | equation | compartment | EC | gene rule | PMID
rxn00519_c: ITP:oxaloacetate carboxy-lyase (adding ITP; phosphoenolpyruvate-forming) | Oxaloacetate + ITP ⇌ CO2 + Phosphoenolpyruvate + IDP | cytosol | 4.1.1.32 | 28038_._19_._peg_._708 | -
rxn00148_c: ATP:pyruvate 2-O-phosphotransferase | ATP + Pyruvate ⇌ ADP + Phosphoenolpyruvate + H+ | cytosol | 2.7.1.40 | 28038_._19_._peg_._915 | -
rxn00459_c: 2-phospho-D-glycerate hydro-lyase (phosphoenolpyruvate-forming) | 2-Phospho-D-glycerate ⇌ H2O + Phosphoenolpyruvate | cytosol | 4.2.1.11 | 28038_._19_._peg_._637 | -
rxn03482_c: Salicin 6-phosphate glucohydrolase | H2O + Salicin-6P → beta-D-Glucose 6-phosphate + Saligenin | cytosol | 3.2.1.86 | (28038_._19_._peg_._1586 or 28038_._19_._peg_._1782 or 28038_._19_._peg_._1788 or 28038_._19_._peg_._1816 or 28038_._19_._peg_._1871 or 28038_._19_._peg_._216 or 28038_._19_._peg_._217) or (28038_._19_._peg_._1586 or 28038_._19_._peg_._1782 or 28038_._19_._peg_._1788 or 28038_._19_._peg_._1816 or 28038_._19_._peg_._1871 or 28038_._19_._peg_._216 or 28038_._19_._peg_._217) | -
rxn02380_c: beta-D-Glucose 6-phosphate ketol-isomerase | beta-D-Glucose 6-phosphate ⇌ D-fructose-6-phosphate | cytosol | 5.3.1.9 | 28038_._19_._peg_._1233 | -
rxn01169_c: ATP:beta-D-glucose 6-phosphotransferase | ATP + beta-D-Glucose ⇌ ADP + H+ + beta-D-Glucose 6-phosphate | cytosol | 2.7.1.1, 2.7.1.2 | 28038_._19_._peg_._1386 | -
rxn01977_c: alpha-D-Glucose 6-phosphate ketol-isomerase | D-glucose-6-phosphate ⇌ beta-D-Glucose 6-phosphate | cytosol | 5.1.3.15, 5.3.1.9 | 28038_._19_._peg_._1233 | -
rxn00781_c: D-Glyceraldehyde-3-phosphate:NAD+ oxidoreductase(phosphorylating) | NAD + Phosphate + Glyceraldehyde3-phosphate ⇌ NADH + H+ + 1,3-Bisphospho-D-glycerate | cytosol | 1.2.1.12, 1.2.1.59 | 28038_._19_._peg_._634 | -
rxn01100_c: ATP:3-phospho-D-glycerate 1-phosphotransferase | ATP + 3-Phosphoglycerate ⇌ ADP + 1,3-Bisphospho-D-glycerate | cytosol | 2.7.2.3 | 28038_._19_._peg_._635 | -
rxn01216_c: 3-phospho-D-glycerate 1,2-phosphomutase | H+ + 1,3-Bisphospho-D-glycerate ⇌ DPG | cytosol | 5.4.2.1, 5.4.2.4 | 28038_._19_._peg_._566 | -
rxn00305_c: GTP:oxaloacetate carboxy-lyase (adding GTP;phosphoenolpyruvate-forming) | Oxaloacetate + GTP → CO2 + GDP + Phosphoenolpyruvate | cytosol | 4.1.1.32 | 28038_._19_._peg_._708 | -
rxn00499_c: (S)-Lactate:NAD+ oxidoreductase | NAD + L-Lactate ⇌ NADH + Pyruvate + H+ | cytosol | 1.1.1.27 | 28038_._19_._peg_._1664 or 28038_._19_._peg_._1664 | -
rxn00011_c: pyruvate:thiamin diphosphate acetaldehydetransferase (decarboxylating) | Pyruvate + TPP + H+ → CO2 + 2-Hydroxyethyl-ThPP | cytosol | 1.2.4.1, 2.2.1.6, 4.1.1.1 | 28038_._19_._peg_._962 or (28038_._19_._peg_._856 and 28038_._19_._peg_._857) | -
rxn02342_c: 2-(alpha-Hydroxyethyl)thiamine diphosphate:lipoamide | Lipoamide + 2-Hydroxyethyl-ThPP ⇌ TPP + S-Acetyldihydrolipoamide | cytosol | 1.2.4.1 | 28038_._19_._peg_._856 and 28038_._19_._peg_._857 | -
rxn01871_c: acetyl-CoA:enzyme N6-(dihydrolipoyl)lysine S-acetyltransferase | Acetyl-CoA + Dihydrolipoamide ⇌ CoA + S-Acetyldihydrolipoamide | cytosol | 2.3.1.12 | 28038_._19_._peg_._858 | -
rxn00747_c: D-glyceraldehyde-3-phosphate aldose-ketose-isomerase | Glyceraldehyde3-phosphate ⇌ Glycerone-phosphate | cytosol | 5.3.1.1 | 28038_._19_._peg_._636 | -
rxn03481_c: Arbutin 6-phosphate glucohydrolase | H2O + Arbutin-6P → Quinol + beta-D-Glucose 6-phosphate | cytosol | 3.2.1.86 | (28038_._19_._peg_._1586 or 28038_._19_._peg_._1782 or 28038_._19_._peg_._1788 or 28038_._19_._peg_._1816 or 28038_._19_._peg_._1871 or 28038_._19_._peg_._216 or 28038_._19_._peg_._217) or (28038_._19_._peg_._1586 or 28038_._19_._peg_._1782 or 28038_._19_._peg_._1788 or 28038_._19_._peg_._1816 or 28038_._19_._peg_._1871 or 28038_._19_._peg_._216 or 28038_._19_._peg_._217) | -
rxn01106_c: 2-Phospho-D-glycerate 2,3-phosphomutase | 2-Phospho-D-glycerate ⇌ 3-Phosphoglycerate | cytosol | 5.4.2.1, 5.4.2.11, 5.4.2.12 | 28038_._19_._peg_._126 or 28038_._19_._peg_._275 | -
rxn00543_c: Ethanol:NAD+ oxidoreductase | NAD + Ethanol ⇌ NADH + H+ + Acetaldehyde | cytosol | 1.1.1.1, 1.1.1.71 | (28038_._19_._peg_._1020 or 28038_._19_._peg_._423 or 28038_._19_._peg_._584) or (28038_._19_._peg_._1020 or 28038_._19_._peg_._423 or 28038_._19_._peg_._584) | -
rxn00704_c: alpha-D-Glucose 1-phosphate 1,6-phosphomutase | Glucose-1-phosphate ⇌ D-glucose-6-phosphate | cytosol | 5.4.2.2, 5.4.2.5 | 28038_._19_._peg_._164 | -
rxn01171_c: D-glucose 1-epimerase | D-Glucose ⇌ beta-D-Glucose | cytosol | 5.1.3.3 | 28038_._19_._peg_._801 | -